Parageobacillus thermoglucosidasius NCIMB 11955 genome-scale model (biosustain/p-thermo): Purine and Pyrimidine Biosynthesis
Organism: Parageobacillus thermoglucosidasius
21 reactions and 21 genes.
The model file names no subsystems; reactions are grouped by the subsystem or pathway that their identifiers have in BiGG, VMH, KEGG or MetaCyc, so a group may be only a fragment of its pathway.

- ATP + L-Glutamine + H2O + UTP → ADP + CTP + L-Glutamate + 3 H+ + Orthophosphate in the cytosol. UTP:L-glutamine amido-ligase (ADP-forming) (EC 6.3.4.2), encoded by RTMO04823.
- L-Glutamine + H2O + 5-Phospho-alpha-D-ribose 1-diphosphate → L-Glutamate + H+ + Pyrophosphate + 5-Phosphoribosylamine in the cytosol. 5-phosphoribosylamine:diphosphate phospho-alpha-D-ribosyltransferase (glutamate-amidating) (EC 2.4.2.14), encoded by RTMO00385.
- ATP + Glycine + 5-Phosphoribosylamine → ADP + 5'-Phosphoribosylglycinamide + H+ + Orthophosphate in the cytosol. 5-Phospho-D-ribosylamine:glycine ligase (ADP-forming) (EC 6.3.4.13), encoded by RTMO00389.
- 10-Formyltetrahydrofolate + 5'-Phosphoribosylglycinamide ⇌ 5'-Phosphoribosyl-N-formylglycinamide + H+ + Tetrahydrofolate in the cytosol. 10-Formyltetrahydrofolate:5-phosphoribosylglycinamide formyltransferase (EC 2.1.2.2), encoded by RTMO00387.
- ATP + 5'-Phosphoribosyl-N-formylglycinamide + L-Glutamine + H2O → ADP + 2-(Formamido)-N1-(5'-phosphoribosyl)acetamidine + L-Glutamate + H+ + Orthophosphate in the cytosol. 5-Phosphoribosylformylglycinamide:L-glutamine amido-ligase (ADP-forming) (EC 6.3.5.3), encoded by RTMO00384 or RTMO00382 or RTMO00383.
- ATP + 2-(Formamido)-N1-(5'-phosphoribosyl)acetamidine → ADP + Aminoimidazole + H+ + Orthophosphate in the cytosol. 2-(Formamido)-N1-(5-phosphoribosyl)acetamidine cyclo-ligase (ADP-forming) (EC 6.3.3.1), encoded by RTMO00386.
- Aminoimidazole + ATP + HCO3- → 5-Carboxyamino-1-(5-phospho-D-ribosyl)imidazole + ADP + Orthophosphate in the cytosol. 5-amino-1-(5-phospho-D-ribosyl)imidazole:carbon-dioxide ligase (ADP-forming) (EC 6.3.4.18), encoded by RTMO00379.
- 5-Carboxyamino-1-(5-phospho-D-ribosyl)imidazole ⇌ 1-(5-Phospho-D-ribosyl)-5-amino-4-imidazolecarboxylate + H+ in the cytosol. 5-carboxyamino-1-(5-phospho-D-ribosyl)imidazole carboxymutase (EC 5.4.99.18), encoded by RTMO12345.
- 1-(5-Phospho-D-ribosyl)-5-amino-4-imidazolecarboxylate + L-Aspartate + ATP + H+ → 1-(5'-Phosphoribosyl)-5-amino-4-(N-succinocarboxamide)-imidazole + ADP + Orthophosphate in the cytosol. 1-(5-Phosphoribosyl)-5-amino-4-carboxyimidazole:L-aspartate ligase (ADP-forming) (EC 6.3.2.6), encoded by RTMO00381.
- 1-(5'-Phosphoribosyl)-5-amino-4-(N-succinocarboxamide)-imidazole ⇌ 1-(5'-Phosphoribosyl)-5-amino-4-imidazolecarboxamide + Fumarate + 3 H+ in the cytosol. 1-(5-Phosphoribosyl)-5-amino-4-(N-succinocarboxamide)-imidazole AMP-lyase (EC 4.3.2.2), encoded by RTMO00380.
- 10-Formyltetrahydrofolate + 1-(5'-Phosphoribosyl)-5-amino-4-imidazolecarboxamide ⇌ 1-(5'-Phosphoribosyl)-5-formamido-4-imidazolecarboxamide + Tetrahydrofolate in the cytosol. 10-Formyltetrahydrofolate:5-phosphoribosyl-5-amino-4-imidazolecarboxamide formyltransferase (EC 2.1.2.3), encoded by RTMO00388.
- H2O + IMP ⇌ 1-(5'-Phosphoribosyl)-5-formamido-4-imidazolecarboxamide in the cytosol. IMP 1,2-hydrolase (decyclizing) (EC 3.5.4.10), encoded by RTMO00388.
- N6-(1,2-Dicarboxyethyl)-AMP ⇌ AMP + Fumarate + H+ in the cytosol. N6-(1,2-dicarboxyethyl)AMP AMP-lyase (fumarate-forming) (EC 4.3.2.2), encoded by RTMO00380.
- H2O + IMP + NAD+ → H+ + NADH + Xanthosine in the cytosol. IMP:NAD+ oxidoreductase (EC 1.1.1.205), encoded by RTMO02904.
- ATP + Ammonium + Xanthosine → AMP + GMP + 2 H+ + Pyrophosphate in the cytosol. Xanthosine-5-phosphate:ammonia ligase (AMP-forming) (EC 6.3.5.2), encoded by RTMO00367.
- ATP + L-Glutamine + H2O + Xanthosine → AMP + L-Glutamate + GMP + 2 H+ + Pyrophosphate in the cytosol. Xanthosine-5-phosphate:L-glutamine amido-ligase (AMP-forming) (EC 6.3.5.2), encoded by RTMO00367.
- L-Aspartate + GTP + IMP → N6-(1,2-Dicarboxyethyl)-AMP + GDP + 2 H+ + Orthophosphate in the cytosol. IMP:L-aspartate ligase (GDP-forming) (EC 6.3.4.4), encoded by RTMO02869.
- L-Aspartate + Carbamoyl phosphate → N-Carbamoyl-L-aspartate + 2 H+ + Orthophosphate in the cytosol. carbamoyl-phosphate:L-aspartate carbamoyltransferase (EC 2.1.3.2), encoded by RTMO04123.
- N-Carbamoyl-L-aspartate + H+ ⇌ (S)-Dihydroorotate + H2O in the cytosol. (S)-dihydroorotate amidohydrolase (EC 3.5.2.3), encoded by RTMO04124 or RTMO01702.
- Orotate + 5-Phospho-alpha-D-ribose 1-diphosphate ⇌ H+ + Orotidine + Pyrophosphate in the cytosol. Orotidine-5-phosphate:diphosphate phospho-alpha-D-ribosyl-transferase (EC 2.4.2.10), encoded by RTMO04132.
- H+ + Orotidine → CO2 + UMP in the cytosol. orotidine-5-phosphate carboxy-lyase (UMP-forming) (EC 4.1.1.23), encoded by RTMO04131.

Genes: RTMO04823, RTMO04131, RTMO00385, RTMO00380, RTMO00388, RTMO02904, RTMO02869, RTMO00367, RTMO04123, RTMO04132, RTMO04124, RTMO01702, RTMO00389, RTMO00386, RTMO00387, RTMO00384, RTMO00382, RTMO00383, RTMO00381, RTMO12345, RTMO00379